AGORA2 Salmonella enterica subsp enterica serovar Enteritidis str 543463 40 18: Glycerophospholipid metabolism (part 2 of 2)
Organism: Salmonella enterica subsp enterica serovar Enteritidis str 543463 40 18
189 reactions and 26 genes.

98. anteisoheptadecanoyl-CDPdiacylglycerolsn-glycerol-3-phosphate 3-phosphatidyltransferase (PGSAAI17), EC 2.7.8.5
   CDP-1,2-dianteisoheptadecanoylglycerol (14-methyl-hexadecanoyl, anteiso-C17) + Glycerol 3-phosphate → CMP + H+ + Phosphatidylglycerophosphate (14-methyl-hexadecanoyl, anteiso-C17)  (cytosol)
   Genes: SEEE4018_RS25115

99. anteisoheptadecanoyl-Phosphatidylglycerophosphate phosphohydrolase (PGPPAI17), EC 3.1.3.27
   H2O + Phosphatidylglycerophosphate (14-methyl-hexadecanoyl, anteiso-C17) → Phosphatidylglycerol (14-methyl-hexadecanoyl, anteiso-C17) + phosphate  (cytosol)
   Genes: SEEE4018_RS45120 or SEEE4018_RS28810

100. anteisoheptadecanoyl-CDPdiacylglycerol-serine O-phosphatidyltransferase (PSSAAI17), EC 2.7.8.8
   CDP-1,2-dianteisoheptadecanoylglycerol (14-methyl-hexadecanoyl, anteiso-C17) + L-serine → CMP + H+ + Phosphatidylserine (14-methyl-hexadecanoyl, anteiso-C17)  (cytosol)
   Genes: SEEE4018_RS39360

101. anteisoheptadecanoyl-phosphatidylserine decarboxylase (PSDAI17), EC 4.1.1.65
   H+ + Phosphatidylserine (14-methyl-hexadecanoyl, anteiso-C17) → CO2 + Phosphatidylethanolamine (14-methyl-hexadecanoyl, anteiso-C17)  (cytosol)
   Genes: SEEE4018_RS28715

102. isotetradecanoyl-glycerol-3-phosphate O-acyltransferase (G3PATI14), EC 2.3.1.15
   Glycerol 3-phosphate + H+ + fa1coa,Iso-C14:0 CoA Isotetradecanoyl-CoA → 1-isotetradecanoyl-sn-glycerol 3-phosphate (12-methyl-tridecanoyl, iso-C14) + CoA  (cytosol)
   Genes: SEEE4018_RS30450 or (SEEE4018_RS34095 and SEEE4018_RS36855)

103. isotetradecanoyl-1-acylglycerol-3-phosphate O-acyltransferase (ACOAAGPATI14), EC 2.3.1.51
   1-isotetradecanoyl-sn-glycerol 3-phosphate (12-methyl-tridecanoyl, iso-C14) + fa1coa,Iso-C14:0 CoA Isotetradecanoyl-CoA → CoA + H+ + 1,2-diisotetradecanoyl-sn-glycerol 3-phosphate (12-methyl-tridecanoyl, iso-C14)  (cytosol)
   Genes: SEEE4018_RS36690

104. isotetradecanoyl-phosphatidate cytidylyltransferase (DASYNI14), EC 2.7.7.41
   CTP + H+ + 1,2-diisotetradecanoyl-sn-glycerol 3-phosphate (12-methyl-tridecanoyl, iso-C14) → CDP-1,2-diisotetradecanoylglycerol (12-methyl-tridecanoyl, iso-C14) + Diphosphate  (cytosol)
   Genes: SEEE4018_RS40515

105. isotetradecanoyl-CDPdiacylglycerolsn-glycerol-3-phosphate 3-phosphatidyltransferase (PGSAI14), EC 2.7.8.5
   CDP-1,2-diisotetradecanoylglycerol (12-methyl-tridecanoyl, iso-C14) + Glycerol 3-phosphate → CMP + H+ + Phosphatidylglycerophosphate (12-methyltridecanoyl, iso-C14)  (cytosol)
   Genes: SEEE4018_RS25115

106. isotetradecanoyl-Phosphatidylglycerophosphate phosphohydrolase (PGPPI14), EC 3.1.3.27
   H2O + Phosphatidylglycerophosphate (12-methyltridecanoyl, iso-C14) → Phosphatidylglycerol (12-methyltridecanoyl, iso-C14) + phosphate  (cytosol)
   Genes: SEEE4018_RS45120 or SEEE4018_RS28810

107. isotetradecanoyl-CDPdiacylglycerol-serine O-phosphatidyltransferase (PSSAI14), EC 2.7.8.8
   CDP-1,2-diisotetradecanoylglycerol (12-methyl-tridecanoyl, iso-C14) + L-serine → CMP + H+ + Phosphatidylserine (12-methyl-tridecanoyl, iso-C14)  (cytosol)
   Genes: SEEE4018_RS39360

108. isotetradecanoyl-phosphatidylserine decarboxylase (PSDI14), EC 4.1.1.65
   H+ + Phosphatidylserine (12-methyl-tridecanoyl, iso-C14) → CO2 + Phosphatidylethanolamine (12-methyl-tridecanoyl, iso-C14)  (cytosol)
   Genes: SEEE4018_RS28715

109. isopentadecanoyl-glycerol-3-phosphate O-acyltransferase (G3PATI15), EC 2.3.1.15
   Glycerol 3-phosphate + H+ + fa3coa,Iso-C15:0 CoA Isopentadecanoyl-CoA → 1-isopentadecanoyl-sn-glycerol 3-phosphate (13-methyl-tetradecanoyl, iso-C15) + CoA  (cytosol)
   Genes: SEEE4018_RS30450 or (SEEE4018_RS34095 and SEEE4018_RS36855)

110. isopentadecanoyl-1-acylglycerol-3-phosphate O-acyltransferase (ACOAAGPATI15), EC 2.3.1.51
   1-isopentadecanoyl-sn-glycerol 3-phosphate (13-methyl-tetradecanoyl, iso-C15) + fa3coa,Iso-C15:0 CoA Isopentadecanoyl-CoA → CoA + H+ + 1,2-diisopentadecanoyl-sn-glycerol 3-phosphate (13-methyl-tetradecanoyl, iso-C15)  (cytosol)
   Genes: SEEE4018_RS36690

111. isopentadecanoyl-phosphatidate cytidylyltransferase (DASYNI15), EC 2.7.7.41
   CTP + H+ + 1,2-diisopentadecanoyl-sn-glycerol 3-phosphate (13-methyl-tetradecanoyl, iso-C15) → CDP-1,2-diisopentadecanoylglycerol (13-methyl-tetradecanoyl, iso-C15) + Diphosphate  (cytosol)
   Genes: SEEE4018_RS40515

112. isopentadecanoyl-CDPdiacylglycerolsn-glycerol-3-phosphate 3-phosphatidyltransferase (PGSAI15), EC 2.7.8.5
   CDP-1,2-diisopentadecanoylglycerol (13-methyl-tetradecanoyl, iso-C15) + Glycerol 3-phosphate → CMP + H+ + Phosphatidylglycerophosphate (13-methyltetradecanoyl, iso-C15)  (cytosol)
   Genes: SEEE4018_RS25115

113. isopentadecanoyl-Phosphatidylglycerophosphate phosphohydrolase (PGPPI15), EC 3.1.3.27
   H2O + Phosphatidylglycerophosphate (13-methyltetradecanoyl, iso-C15) → Phosphatidylglycerol (13-methyltetradecanoyl, iso-C15) + phosphate  (cytosol)
   Genes: SEEE4018_RS45120 or SEEE4018_RS28810

114. isopentadecanoyl-CDPdiacylglycerol-serine O-phosphatidyltransferase (PSSAI15), EC 2.7.8.8
   CDP-1,2-diisopentadecanoylglycerol (13-methyl-tetradecanoyl, iso-C15) + L-serine → CMP + H+ + Phosphatidylserine (13-methyl-tetradecanoyl, iso-C15)  (cytosol)
   Genes: SEEE4018_RS39360

115. isopentadecanoyl-phosphatidylserine decarboxylase (PSDI15), EC 4.1.1.65
   H+ + Phosphatidylserine (13-methyl-tetradecanoyl, iso-C15) → CO2 + Phosphatidylethanolamine (13-methyl-tetradecanoyl, iso-C15)  (cytosol)
   Genes: SEEE4018_RS28715

116. isohexadecanoyl-glycerol-3-phosphate O-acyltransferase (G3PATI16), EC 2.3.1.15
   Glycerol 3-phosphate + H+ + fa6coa,Iso-C16:0 CoA Isohexadecanoyl-CoA → 1-isohexadecanoyl-sn-glycerol 3-phosphate (14-methyl-pentadecanoyl, iso-C16) + CoA  (cytosol)
   Genes: SEEE4018_RS30450 or (SEEE4018_RS36855 and SEEE4018_RS34095)

117. isohexadecanoyl-1-acylglycerol-3-phosphate O-acyltransferase (ACOAAGPATI16), EC 2.3.1.51
   1-isohexadecanoyl-sn-glycerol 3-phosphate (14-methyl-pentadecanoyl, iso-C16) + fa6coa,Iso-C16:0 CoA Isohexadecanoyl-CoA → CoA + H+ + 1,2-diisohexadecanoyl-sn-glycerol 3-phosphate (14-methyl-pentadecanoyl, iso-C16)  (cytosol)
   Genes: SEEE4018_RS36690

118. isohexadecanoyl-phosphatidate cytidylyltransferase (DASYNI16), EC 2.7.7.41
   CTP + H+ + 1,2-diisohexadecanoyl-sn-glycerol 3-phosphate (14-methyl-pentadecanoyl, iso-C16) → CDP-1,2-diisohexadecanoylglycerol (14-methyl-pentadecanoyl, iso-C16) + Diphosphate  (cytosol)
   Genes: SEEE4018_RS40515

119. isohexadecanoyl-CDPdiacylglycerolsn-glycerol-3-phosphate 3-phosphatidyltransferase (PGSAI16), EC 2.7.8.5
   CDP-1,2-diisohexadecanoylglycerol (14-methyl-pentadecanoyl, iso-C16) + Glycerol 3-phosphate → CMP + H+ + Phosphatidylglycerophosphate (14-methylpentadecanoyl, iso-C16)  (cytosol)
   Genes: SEEE4018_RS25115

120. isohexadecanoyl-Phosphatidylglycerophosphate phosphohydrolase (PGPPI16), EC 3.1.3.27
   H2O + Phosphatidylglycerophosphate (14-methylpentadecanoyl, iso-C16) → Phosphatidylglycerol (14-methylpentadecanoyl, iso-C16) + phosphate  (cytosol)
   Genes: SEEE4018_RS45120 or SEEE4018_RS28810

121. isohexadecanoyl-CDPdiacylglycerol-serine O-phosphatidyltransferase (PSSAI16), EC 2.7.8.8
   CDP-1,2-diisohexadecanoylglycerol (14-methyl-pentadecanoyl, iso-C16) + L-serine → CMP + H+ + Phosphatidylserine (14-methyl-pentadecanoyl, iso-C16)  (cytosol)
   Genes: SEEE4018_RS39360

122. isohexadecanoyl-phosphatidylserine decarboxylase (PSDI16), EC 4.1.1.65
   H+ + Phosphatidylserine (14-methyl-pentadecanoyl, iso-C16) → CO2 + Phosphatidylethanolamine (14-methyl-pentadecanoyl, iso-C16)  (cytosol)
   Genes: SEEE4018_RS28715

123. isoheptadecanoyl-glycerol-3-phosphate O-acyltransferase (G3PATI17), EC 2.3.1.15
   Glycerol 3-phosphate + fa11coa, Iso-C17:0 CoA Isoheptadecanoyl-CoA → 1-isoheptadecanoyl-sn-glycerol 3-phosphate (15-methyl-hexadecanoyl, iso-C17) + CoA  (cytosol)
   Genes: SEEE4018_RS30450 or (SEEE4018_RS34095 and SEEE4018_RS36855)

124. isoheptadecanoyl-1-acylglycerol-3-phosphate O-acyltransferase (ACOAAGPATI17), EC 2.3.1.51
   1-isoheptadecanoyl-sn-glycerol 3-phosphate (15-methyl-hexadecanoyl, iso-C17) + fa11coa, Iso-C17:0 CoA Isoheptadecanoyl-CoA → CoA + 1,2-diisoheptadecanoyl-sn-glycerol 3-phosphate (15-methyl-hexadecanoyl, iso-C17)  (cytosol)
   Genes: SEEE4018_RS36690

125. isoheptadecanoyl-phosphatidate cytidylyltransferase (DASYNI17), EC 2.7.7.41
   CTP + H+ + 1,2-diisoheptadecanoyl-sn-glycerol 3-phosphate (15-methyl-hexadecanoyl, iso-C17) → CDP-1,2-diisoheptadecanoylglycerol (15-methyl-hexadecanoyl, iso-C17) + Diphosphate  (cytosol)
   Genes: SEEE4018_RS40515

126. isoheptadecanoyl-CDPdiacylglycerolsn-glycerol-3-phosphate 3-phosphatidyltransferase (PGSAI17), EC 2.7.8.5
   CDP-1,2-diisoheptadecanoylglycerol (15-methyl-hexadecanoyl, iso-C17) + Glycerol 3-phosphate → CMP + H+ + Phosphatidylglycerophosphate (15-methyl-hexadecanoyl, iso-C17)  (cytosol)
   Genes: SEEE4018_RS25115

127. isoheptadecanoyl-Phosphatidylglycerophosphate phosphohydrolase (PGPPI17), EC 3.1.3.27
   H2O + Phosphatidylglycerophosphate (15-methyl-hexadecanoyl, iso-C17) → Phosphatidylglycerol (15-methyl-hexadecanoyl, iso-C17) + phosphate  (cytosol)
   Genes: SEEE4018_RS45120 or SEEE4018_RS28810

128. isoheptadecanoyl-CDPdiacylglycerol-serine O-phosphatidyltransferase (PSSAI17), EC 2.7.8.8
   CDP-1,2-diisoheptadecanoylglycerol (15-methyl-hexadecanoyl, iso-C17) + L-serine → CMP + H+ + Phosphatidylserine (15-methyl-hexadecanoyl, iso-C17)  (cytosol)
   Genes: SEEE4018_RS39360

129. isoheptadecanoyl-phosphatidylserine decarboxylase (PSDI17), EC 4.1.1.65
   H+ + Phosphatidylserine (15-methyl-hexadecanoyl, iso-C17) → CO2 + Phosphatidylethanolamine (15-methyl-hexadecanoyl, iso-C17)  (cytosol)
   Genes: SEEE4018_RS28715

130. Glycerol-3-Phosphate Dehydrogenase (NAD) (G3PD1), EC 1.1.1.94
   Glycerol 3-phosphate + NAD+ ⇌ Dihydroxyacetone phosphate + H+ + NADH  (cytosol)
   Genes: SEEE4018_RS40330

131. glycerol-3-phosphate dehydrogenase (NADP) (G3PD2), EC 1.1.1.94
   Glycerol 3-phosphate + NADP+ → Dihydroxyacetone phosphate + H+ + NADPH  (cytosol)
   Genes: SEEE4018_RS40330

132. glycerol-3-phosphate dehydrogenase (ubiquinone-8) (G3PD5), EC 1.1.99.5
   Glycerol 3-phosphate + Ubiquinone-8 → Dihydroxyacetone phosphate + Ubiquinol-8  (cytosol)
   Genes: SEEE4018_RS31285 or (SEEE4018_RS25525 and SEEE4018_RS25520)

133. glycerol-3-phosphate dehydrogenase (menaquinone-8) (G3PD6), EC 1.1.99.5
   Glycerol 3-phosphate + Menaquinone 8 → Dihydroxyacetone phosphate + Menaquinol 8  (cytosol)
   Genes: SEEE4018_RS31285 or (SEEE4018_RS25520 and SEEE4018_RS25525)

134. glycerol-3-phosphate dehydrogenase (demethylmenaquinone-8) (G3PD7), EC 1.1.99.5
   2-Demethylmenaquinone 8 + Glycerol 3-phosphate → 2-Demethylmenaquinol 8 + Dihydroxyacetone phosphate  (cytosol)
   Genes: SEEE4018_RS31285 or (SEEE4018_RS25520 and SEEE4018_RS25525)

135. glycerol 3 phosphate dehydrogenase FAD irreversible (G3PD8i)
   FAD + Glycerol 3-phosphate → Dihydroxyacetone phosphate + FADH2  (cytosol)
   Genes: SEEE4018_RS25520 or SEEE4018_RS31285 or SEEE4018_RS25525

136. Phosphatidylserine syntase (n-C14:0) (PSSA140), EC 2.7.8.8
   CDP-1,2-ditetradecanoylglycerol + L-serine → CMP + H+ + phosphatidylserine (ditetradecanoyl, n-C14:0)  (cytosol)
   Genes: SEEE4018_RS39360

137. Phosphatidylserine decarboxylase (n-C14:0) (PSD140), EC 4.1.1.65
   H+ + phosphatidylserine (ditetradecanoyl, n-C14:0) → CO2 + phosphatidylethanolamine (ditetradecanoyl, n-C14:0)  (cytosol)
   Genes: SEEE4018_RS28715

138. 6-carboxyhexanoate-CoA ligase (CHCOAL), EC 6.2.1.14
   ATP + CoA + Pimelate → AMP + Pimeloyl-CoA + Diphosphate  (cytosol)

139. diacylglycerol kinase (n-C12:0) (DAGK120), EC 2.7.1.107
   1,2-Diacyl-sn-glycerol (didodecanoyl, n-C12:0) + ATP → ADP + H+ + 1,2-didodecanoyl-sn-glycerol 3-phosphate  (cytosol)
   Genes: SEEE4018_RS30445

140. diacylglycerol kinase (n-C14:0) (DAGK140), EC 2.7.1.107
   1,2-Diacyl-sn-glycerol (ditetradecanoyl, n-C14:0) + ATP → ADP + H+ + 1,2-ditetradecanoyl-sn-glycerol 3-phosphate  (cytosol)
   Genes: SEEE4018_RS30445

141. diacylglycerol kinase (n-C14:1) (DAGK141), EC 2.7.1.107
   1,2-Diacyl-sn-glycerol (ditetradec-7-enoyl, n-C14:1) + ATP → ADP + H+ + 1,2-ditetradec-7-enoyl-sn-glycerol 3-phosphate  (cytosol)
   Genes: SEEE4018_RS30445

142. diacylglycerol kinase (n-C16:0) (DAGK160), EC 2.7.1.107
   1,2-Diacyl-sn-glycerol (dihexadecanoyl, n-C16:0) + ATP → ADP + H+ + 1,2-dihexadecanoyl-sn-glycerol 3-phosphate  (cytosol)
   Genes: SEEE4018_RS30445

143. diacylglycerol kinase (n-C16:1) (DAGK161), EC 2.7.1.107
   1,2-Diacyl-sn-glycerol (dihexadec-9-enoyl, n-C16:1) + ATP → ADP + H+ + 1,2-dihexadec-9-enoyl-sn-glycerol 3-phosphate  (cytosol)
   Genes: SEEE4018_RS30445

144. diacylglycerol kinase (n-C18:0) (DAGK180), EC 2.7.1.107
   1,2-Diacyl-sn-glycerol (dioctadecanoyl, n-C18:0) + ATP → ADP + H+ + 1,2-dioctadecanoyl-sn-glycerol 3-phosphate  (cytosol)
   Genes: SEEE4018_RS30445

145. diacylglycerol kinase (n-C18:1) (DAGK181), EC 2.7.1.107
   1,2-Diacyl-sn-glycerol (dioctadec-11-enoyl, n-C18:1) + ATP → ADP + H+ + 1,2-dioctadec-11-enoyl-sn-glycerol 3-phosphate  (cytosol)
   Genes: SEEE4018_RS30445

146. Glycerophosphodiester Phosphodiesterase (Glycerophosphocholine) (GPDDA1), EC 3.1.4.2, 3.1.4.46
   sn-Glycero-3-phosphocholine + H2O → Choline + Glycerol 3-phosphate + H+  (cytosol)
   Genes: SEEE4018_RS31415 or SEEE4018_RS25535

147. anteisoheptadecanoyl-Diacylglycerol kinase (IAHDGK), EC 2.7.1.107
   1,2-Dianteisoheptadecanoyl-sn-glycerol + ATP → ADP + H+ + 1,2-dianteisoheptadecanoyl-sn-glycerol 3-phosphate (14-methyl-hexadecanoyl, anteiso-C17)  (cytosol)
   Genes: SEEE4018_RS30445

148. anteisopentadecanoyl-Diacylglycerol kinase (IAPDGK), EC 2.7.1.107
   1,2-Dianteisopentadecanoyl-sn-glycerol + ATP → ADP + H+ + 1,2-dianteisopentadecanoyl-sn-glycerol 3-phosphate (12-methyl-tetradecanoyl, anteiso-C15)  (cytosol)
   Genes: SEEE4018_RS30445

149. isoheptadecanoyl-Diacylglycerol kinase (IHDGK), EC 2.7.1.107
   1,2-Diisoheptadecanoyl-sn-glycerol + ATP → ADP + H+ + 1,2-diisoheptadecanoyl-sn-glycerol 3-phosphate (15-methyl-hexadecanoyl, iso-C17)  (cytosol)
   Genes: SEEE4018_RS30445

150. isohexadecanoyl-Diacylglycerol kinase (IHXDGK), EC 2.7.1.107
   1,2-Diisohexadecanoyl-sn-glycerol + ATP → ADP + H+ + 1,2-diisohexadecanoyl-sn-glycerol 3-phosphate (14-methyl-pentadecanoyl, iso-C16)  (cytosol)
   Genes: SEEE4018_RS30445

151. isopentadecanoyl-Diacylglycerol kinase (IPDGK), EC 2.7.1.107
   1,2-Diisopentadecanoyl-sn-glycerol + ATP → ADP + H+ + 1,2-diisopentadecanoyl-sn-glycerol 3-phosphate (13-methyl-tetradecanoyl, iso-C15)  (cytosol)
   Genes: SEEE4018_RS30445

152. isotetradecanoyl-Diacylglycerol kinase (ITDGK), EC 2.7.1.107
   1,2-Diisotetradecanoyl-sn-glycerol + ATP → ADP + H+ + 1,2-diisotetradecanoyl-sn-glycerol 3-phosphate (12-methyl-tridecanoyl, iso-C14)  (cytosol)
   Genes: SEEE4018_RS30445

153. Lysophospholipase L1 (2-acylglycerophosphoethanolamine, n-C12:0) (LPLIPAL1E120), EC 3.1.1.5
   1-Acyl-sn-glycero-3-phosphoethanolamine (n-C12:0) + H2O → laurate + sn-Glycero-3-phosphoethanolamine + H+  (cytosol)
   Genes: SEEE4018_RS29205

154. Glycerophosphodiester phosphodiesterase (Glycerophosphoethanolamine) (GPDDA2), EC 3.1.4.46
   sn-Glycero-3-phosphoethanolamine + H2O → Ethanolamine + Glycerol 3-phosphate + H+  (cytosol)
   Genes: SEEE4018_RS31415 or SEEE4018_RS25535

155. Lysophospholipase L1 (2-acylglycerophosphoethanolamine, n-C14:0) (LPLIPAL1E140), EC 3.1.1.5
   1-Acyl-sn-glycero-3-phosphoethanolamine (n-C14:0) + H2O → sn-Glycero-3-phosphoethanolamine + H+ + tetradecanoate (n-C14:0)  (cytosol)
   Genes: SEEE4018_RS29205

156. Lysophospholipase L1 (2-acylglycerophosphoethanolamine, n-C14:1) (LPLIPAL1E141), EC 3.1.1.5
   1-Acyl-sn-glycero-3-phosphoethanolamine (n-C14:1) + H2O → sn-Glycero-3-phosphoethanolamine + H+ + tetradecenoate (n-C14:1)  (cytosol)
   Genes: SEEE4018_RS29205

157. Lysophospholipase L1 (2-acylglycerophosphoethanolamine, n-C16:0) (LPLIPAL1E160), EC 3.1.1.5
   1-Acyl-sn-glycero-3-phosphoethanolamine (n-C16:0) + H2O → sn-Glycero-3-phosphoethanolamine + H+ + Hexadecanoate (n-C16:0)  (cytosol)
   Genes: SEEE4018_RS29205

158. Lysophospholipase L1 (2-acylglycerophosphoethanolamine, n-C16:1) (LPLIPAL1E161), EC 3.1.1.5
   1-Acyl-sn-glycero-3-phosphoethanolamine (n-C16:1) + H2O → sn-Glycero-3-phosphoethanolamine + H+ + Hexadecenoate (n-C16:1)  (cytosol)
   Genes: SEEE4018_RS29205

159. Lysophospholipase L1 (2-acylglycerophosphoethanolamine, n-C18:0) (LPLIPAL1E180), EC 3.1.1.5
   1-Acyl-sn-glycero-3-phosphoethanolamine (n-C18:0) + H2O → sn-Glycero-3-phosphoethanolamine + H+ + octadecanoate (n-C18:0)  (cytosol)
   Genes: SEEE4018_RS29205

160. Lysophospholipase L1 (2-acylglycerophosphoethanolamine, n-C18:1) (LPLIPAL1E181), EC 3.1.1.5
   1-Acyl-sn-glycero-3-phosphoethanolamine (n-C18:1) + H2O → sn-Glycero-3-phosphoethanolamine + H+ + octadecenoate (n-C18:1)  (cytosol)
   Genes: SEEE4018_RS29205

161. Lysophospholipase L1 (2-acylglycerophosphoglycerol, n-C12:0) (LPLIPAL1G120), EC 3.1.1.5
   1-Acyl-sn-glycero-3-phosphoglycerol (n-C12:0) + H2O → laurate + Glycerophosphoglycerol + H+  (cytosol)
   Genes: SEEE4018_RS29205

162. Glycerophosphodiester phosphodiesterase (Glycerophosphoglycerol) (GPDDA4), EC 3.1.4.46
   Glycerophosphoglycerol + H2O → Glycerol 3-phosphate + Glycerol + H+  (cytosol)
   Genes: SEEE4018_RS31415 or SEEE4018_RS25535

163. Lysophospholipase L1 (2-acylglycerophosphoglycerol, n-C14:0) (LPLIPAL1G140), EC 3.1.1.5
   1-Acyl-sn-glycero-3-phosphoglycerol (n-C14:0) + H2O → Glycerophosphoglycerol + H+ + tetradecanoate (n-C14:0)  (cytosol)
   Genes: SEEE4018_RS29205

164. Lysophospholipase L1 (2-acylglycerophosphoglycerol, n-C14:1) (LPLIPAL1G141), EC 3.1.1.5
   1-Acyl-sn-glycero-3-phosphoglycerol (n-C14:1) + H2O → Glycerophosphoglycerol + H+ + tetradecenoate (n-C14:1)  (cytosol)
   Genes: SEEE4018_RS29205

165. Lysophospholipase L1 (2-acylglycerophosphoglycerol, n-C16:0) (LPLIPAL1G160), EC 3.1.1.5
   1-Acyl-sn-glycero-3-phosphoglycerol (n-C16:0) + H2O → Glycerophosphoglycerol + H+ + Hexadecanoate (n-C16:0)  (cytosol)
   Genes: SEEE4018_RS29205

166. Lysophospholipase L1 (2-acylglycerophosphoglycerol, n-C16:1) (LPLIPAL1G161), EC 3.1.1.5
   1-Acyl-sn-glycero-3-phosphoglycerol (n-C16:1) + H2O → Glycerophosphoglycerol + H+ + Hexadecenoate (n-C16:1)  (cytosol)
   Genes: SEEE4018_RS29205

167. Lysophospholipase L1 (2-acylglycerophosphoglycerol, n-C18:0) (LPLIPAL1G180), EC 3.1.1.5
   1-Acyl-sn-glycero-3-phosphoglycerol (n-C18:0) + H2O → Glycerophosphoglycerol + H+ + octadecanoate (n-C18:0)  (cytosol)
   Genes: SEEE4018_RS29205

168. Lysophospholipase L1 (2-acylglycerophosphoglycerol, n-C18:1) (LPLIPAL1G181), EC 3.1.1.5
   1-Acyl-sn-glycero-3-phosphoglycerol (n-C18:1) + H2O → Glycerophosphoglycerol + H+ + octadecenoate (n-C18:1)  (cytosol)
   Genes: SEEE4018_RS29205

169. Lysophospholipase L2 (2-acylglycerophosphotidate, n-C12:0) (LPLIPAL2A120), EC 3.1.1.5
   2-dodecanoyl-sn-glycerol 3-phosphate + H2O → laurate + Glycerol 3-phosphate + 2 H+  (cytosol)
   Genes: SEEE4018_RS29205

170. Lysophospholipase L2 (2-acylglycerophosphotidate, n-C14:0) (LPLIPAL2A140), EC 3.1.1.5
   2-tetradecanoyl-sn-glycerol 3-phosphate + H2O → Glycerol 3-phosphate + 2 H+ + tetradecanoate (n-C14:0)  (cytosol)
   Genes: SEEE4018_RS29205

171. Lysophospholipase L2 (2-acylglycerophosphotidate, n-C14:1) (LPLIPAL2A141), EC 3.1.1.5
   2-tetradec-7-enoyl-sn-glycerol 3-phosphate + H2O → Glycerol 3-phosphate + 2 H+ + tetradecenoate (n-C14:1)  (cytosol)
   Genes: SEEE4018_RS29205

172. Lysophospholipase L2 (2-acylglycerophosphotidate, n-C16:0) (LPLIPAL2A160), EC 3.1.1.5
   2-hexadecanoyl-sn-glycerol 3-phosphate + H2O → Glycerol 3-phosphate + 2 H+ + Hexadecanoate (n-C16:0)  (cytosol)
   Genes: SEEE4018_RS29205

173. Lysophospholipase L2 (2-acylglycerophosphotidate, n-C16:1) (LPLIPAL2A161), EC 3.1.1.5
   2-hexadec-9-enoyl-sn-glycerol 3-phosphate + H2O → Glycerol 3-phosphate + 2 H+ + Hexadecenoate (n-C16:1)  (cytosol)
   Genes: SEEE4018_RS29205

174. Lysophospholipase L2 (2-acylglycerophosphotidate, n-C18:0) (LPLIPAL2A180), EC 3.1.1.5
   2-octadecanoyl-sn-glycerol 3-phosphate + H2O → Glycerol 3-phosphate + 2 H+ + octadecanoate (n-C18:0)  (cytosol)
   Genes: SEEE4018_RS29205

175. Lysophospholipase L2 (2-acylglycerophosphotidate, n-C18:1) (LPLIPAL2A181), EC 3.1.1.5
   2-octadec-11-enoyl-sn-glycerol 3-phosphate + H2O → Glycerol 3-phosphate + 2 H+ + octadecenoate (n-C18:1)  (cytosol)
   Genes: SEEE4018_RS29205

176. Lysophospholipase L2 (2-acylglycerophosphoethanolamine, n-C12:0) (LPLIPAL2E120), EC 3.1.1.5
   2-Acyl-sn-glycero-3-phosphoethanolamine (n-C12:0) + H2O → laurate + sn-Glycero-3-phosphoethanolamine + H+  (cytosol)
   Genes: SEEE4018_RS29205

177. Lysophospholipase L2 (2-acylglycerophosphoethanolamine, n-C14:0) (LPLIPAL2E140), EC 3.1.1.5
   2-Acyl-sn-glycero-3-phosphoethanolamine (n-C14:0) + H2O → sn-Glycero-3-phosphoethanolamine + H+ + tetradecanoate (n-C14:0)  (cytosol)
   Genes: SEEE4018_RS29205

178. Lysophospholipase L2 (2-acylglycerophosphoethanolamine, n-C14:1) (LPLIPAL2E141), EC 3.1.1.5
   2-Acyl-sn-glycero-3-phosphoethanolamine (n-C14:1) + H2O → sn-Glycero-3-phosphoethanolamine + H+ + tetradecenoate (n-C14:1)  (cytosol)
   Genes: SEEE4018_RS29205

179. Lysophospholipase L2 (2-acylglycerophosphoethanolamine, n-C16:0) (LPLIPAL2E160), EC 3.1.1.5
   2-Acyl-sn-glycero-3-phosphoethanolamine (n-C16:0) + H2O → sn-Glycero-3-phosphoethanolamine + H+ + Hexadecanoate (n-C16:0)  (cytosol)
   Genes: SEEE4018_RS29205

180. Lysophospholipase L2 (2-acylglycerophosphoethanolamine, n-C16:1) (LPLIPAL2E161), EC 3.1.1.5
   2-Acyl-sn-glycero-3-phosphoethanolamine (n-C16:1) + H2O → sn-Glycero-3-phosphoethanolamine + H+ + Hexadecenoate (n-C16:1)  (cytosol)
   Genes: SEEE4018_RS29205

181. Lysophospholipase L2 (2-acylglycerophosphoethanolamine, n-C18:0) (LPLIPAL2E180), EC 3.1.1.5
   2-Acyl-sn-glycero-3-phosphoethanolamine (n-C18:0) + H2O → sn-Glycero-3-phosphoethanolamine + H+ + octadecanoate (n-C18:0)  (cytosol)
   Genes: SEEE4018_RS29205

182. Lysophospholipase L2 (2-acylglycerophosphoethanolamine, n-C18:1) (LPLIPAL2E181), EC 3.1.1.5
   2-Acyl-sn-glycero-3-phosphoethanolamine (n-C18:1) + H2O → sn-Glycero-3-phosphoethanolamine + H+ + octadecenoate (n-C18:1)  (cytosol)
   Genes: SEEE4018_RS29205

183. Lysophospholipase L2 (2-acylglycerophosphoglycerol, n-C12:0) (LPLIPAL2G120), EC 3.1.1.5
   2-Acyl-sn-glycero-3-phosphoglycerol (n-C12:0) + H2O → laurate + Glycerophosphoglycerol + H+  (cytosol)
   Genes: SEEE4018_RS29205

184. Lysophospholipase L2 (2-acylglycerophosphoglycerol, n-C14:0) (LPLIPAL2G140), EC 3.1.1.5
   2-Acyl-sn-glycero-3-phosphoglycerol (n-C14:0) + H2O → Glycerophosphoglycerol + H+ + tetradecanoate (n-C14:0)  (cytosol)
   Genes: SEEE4018_RS29205

185. Lysophospholipase L2 (2-acylglycerophosphoglycerol, n-C14:1) (LPLIPAL2G141), EC 3.1.1.5
   2-Acyl-sn-glycero-3-phosphoglycerol (n-C14:1) + H2O → Glycerophosphoglycerol + H+ + tetradecenoate (n-C14:1)  (cytosol)
   Genes: SEEE4018_RS29205

186. Lysophospholipase L2 (2-acylglycerophosphoglycerol, n-C16:0) (LPLIPAL2G160), EC 3.1.1.5
   2-Acyl-sn-glycero-3-phosphoglycerol (n-C16:0) + H2O → Glycerophosphoglycerol + H+ + Hexadecanoate (n-C16:0)  (cytosol)
   Genes: SEEE4018_RS29205

187. Lysophospholipase L2 (2-acylglycerophosphoglycerol, n-C16:1) (LPLIPAL2G161), EC 3.1.1.5
   2-Acyl-sn-glycero-3-phosphoglycerol (n-C16:1) + H2O → Glycerophosphoglycerol + H+ + Hexadecenoate (n-C16:1)  (cytosol)
   Genes: SEEE4018_RS29205

188. Lysophospholipase L2 (2-acylglycerophosphoglycerol, n-C18:0) (LPLIPAL2G180), EC 3.1.1.5
   2-Acyl-sn-glycero-3-phosphoglycerol (n-C18:0) + H2O → Glycerophosphoglycerol + H+ + octadecanoate (n-C18:0)  (cytosol)
   Genes: SEEE4018_RS29205

189. Lysophospholipase L2 (2-acylglycerophosphoglycerol, n-C18:1) (LPLIPAL2G181), EC 3.1.1.5
   2-Acyl-sn-glycero-3-phosphoglycerol (n-C18:1) + H2O → Glycerophosphoglycerol + H+ + octadecenoate (n-C18:1)  (cytosol)
   Genes: SEEE4018_RS29205